699037.5 (emmamglass/PATHGENN): Phenylpropanoid biosynthesis
Organism: Clostridioides difficile M68
4 reactions and 4 genes.
The model file names no subsystems; reactions are grouped by the subsystem or pathway that their identifiers have in BiGG, VMH, KEGG or MetaCyc, so a group may be only a fragment of its pathway.
The model names genes by KEGG entries, such as now:GBF35_11770. These are probably homologs, not this organism's own genes.

reaction | equation | compartment | EC | gene rule | PMID
rxn33569_c: Beta-D-Glucosyl-2-Coumarinate Glucohydrolase | beta-D-Glucosyl-2-coumarinate + H2O ⇌ 2-Coumarinate + beta-D-Glucose | cytosol | 3.2.1.21 | now:GBF35_11770 or noa:BKM31_32915 | -
rxn33703_c: S-Adenosyl-L-Methionine:Caffeoyl-Coa 3-O-Methyltransferase | 5-Hydroxyferuloyl-CoA + S-Adenosyl-L-methionine ⇌ Sinapoyl-CoA + S-Adenosyl-homocysteine + H+ | cytosol | 2.1.1.104 | bce:BC4378 | -
rxn02118_c: phenylacrylic acid decarboxylase | 4-Coumarate + H+ → 4-Vinylphenol + CO2 | cytosol | 4.1.1.- | din:Selin_2041 | -
rxn02415_c: rxn02415 | Caffeate + H+ → 3,4-Dihydroxystyrene + CO2 | cytosol | 4.1.1.- | din:Selin_2041 | -